AGORA 1.03 Bacillus altitudinis 41KF2b: Glycolysis/gluconeogenesis
Organism: Bacillus altitudinis 41KF2b
34 reactions and 48 genes.

reaction | equation | compartment | EC | gene rule | PMID
6PHBG: 6-phospho-beta-glucosidase | H2O + Salicin 6-phosphate => 2-(Hydroxymethyl)phenol + D-Glucose 6-phosphate | cytosol | 3.2.1.86 | g.239788.CDS.3093 or g.239788.CDS.645 or g.239788.CDS.3658 or g.239788.CDS.3334 or g.239788.CDS.2779 or g.239788.CDS.2541 or g.239788.CDS.2826 | -
G6PI: alpha-D-Glucose 6-phosphate ketol-isomerase | D-Glucose 6-phosphate <=> beta-D-glucose 6-phosphate | cytosol | 5.1.3.15, 5.3.1.9 | g.239788.CDS.445 | -
G6PI3: beta-D-Glucose 6-phosphate ketol-isomerase | beta-D-glucose 6-phosphate <=> D-Fructose 6-phosphate | cytosol | 5.3.1.9 | g.239788.CDS.445 | -
PFK: Phosphofructokinase | ATP + D-Fructose 6-phosphate => ADP + D-Fructose 1,6-bisphosphate + H+ | cytosol | 2.7.1.11 | g.239788.CDS.1383 or (g.239788.CDS.3003 or g.239788.CDS.3222) | -
FBA: Fructose-Bisphosphate Aldolase | D-Fructose 1,6-bisphosphate <=> Dihydroxyacetone phosphate + Glyceraldehyde 3-phosphate | cytosol | 4.1.2.13 | g.239788.CDS.1431 | -
TPI: Triose-Phosphate Isomerase | Dihydroxyacetone phosphate <=> Glyceraldehyde 3-phosphate | cytosol | 5.3.1.1 | g.239788.CDS.947 | -
GAPD: Glyceraldehyde-3-Phosphate Dehydrogenase | Glyceraldehyde 3-phosphate + NAD+ + phosphate <=> 3-Phospho-D-glyceroyl phosphate + H+ + NADH | cytosol | 1.2.1.12, 1.2.1.59 | g.239788.CDS.1257 | -
ACYP: Acylphosphatase | 3-Phospho-D-glyceroyl phosphate + H2O => 3-Phospho-D-glycerate + H+ + phosphate | cytosol | 3.6.1.7 | g.239788.CDS.2983 | -
PGK: Phosphoglycerate Kinase | 3-Phospho-D-glycerate + ATP <=> 3-Phospho-D-glyceroyl phosphate + ADP | cytosol | 2.7.2.3 | g.239788.CDS.1339 or g.239788.CDS.2004 | -
DPGM: Diphosphoglyceromutase | 3-Phospho-D-glyceroyl phosphate <=> 2,3-bisphosphonato-D-glycerate(5-) + H+ | cytosol | 5.4.2.4 | g.239788.CDS.2832 | -
GAPD_NADP: D-Glyceraldehyde-3-phosphate:NADP+ oxidoreductase(phosphorylating) | Glyceraldehyde 3-phosphate + NADP+ + phosphate <=> 3-Phospho-D-glyceroyl phosphate + H+ + NADPH | cytosol | - | g.239788.CDS.1746 | -
PGM: Phosphoglycerate Mutase | D-Glycerate 2-phosphate <=> 3-Phospho-D-glycerate | cytosol | 5.4.2.1, 5.4.2.11, 5.4.2.12 | g.239788.CDS.1325 | -
FBP: Fructose-Bisphosphatase | D-Fructose 1,6-bisphosphate + H2O => D-Fructose 6-phosphate + phosphate | cytosol | 3.1.3.11 | g.239788.CDS.1346 or g.239788.CDS.1195 | -
PGI: Glucose-6-Phosphate Isomerase | D-Glucose 6-phosphate <=> D-Fructose 6-phosphate | cytosol | 5.3.1.9 | g.239788.CDS.445 | -
PGMT: Phosphoglucomutase | D-Glucose 1-phosphate <=> D-Glucose 6-phosphate | cytosol | 5.4.2.2, 5.4.2.5, 5.4.2.8 | - | -
6PHBG2: Salicin 6 phosphate glucohydrolase | H2O + Salicin 6-phosphate => 2-(Hydroxymethyl)phenol + beta-D-glucose 6-phosphate | cytosol | - | (g.239788.CDS.2779 or g.239788.CDS.3334 or g.239788.CDS.2826 or g.239788.CDS.2541 or g.239788.CDS.3093 or g.239788.CDS.3658 or g.239788.CDS.645) or (g.239788.CDS.2779 or g.239788.CDS.3334 or g.239788.CDS.2826 or g.239788.CDS.2541 or g.239788.CDS.3093 or g.239788.CDS.3658 or g.239788.CDS.645) | -
AB6PGH: Arbutin 6-phosphate glucohydrolase | Arbutin 6-phosphate + H2O => D-Glucose 6-phosphate + Hydroquinone | cytosol | 3.2.1.86 | g.239788.CDS.2779 or g.239788.CDS.3334 or g.239788.CDS.2541 or g.239788.CDS.2826 or g.239788.CDS.3093 or g.239788.CDS.645 or g.239788.CDS.3658 | -
AB6PGH2: Arbutin 6-phosphate glucohydrolase | Arbutin 6-phosphate + H2O => beta-D-glucose 6-phosphate + Hydroquinone | cytosol | - | (g.239788.CDS.2541 or g.239788.CDS.2826 or g.239788.CDS.3334 or g.239788.CDS.2779 or g.239788.CDS.645 or g.239788.CDS.3658 or g.239788.CDS.3093) or (g.239788.CDS.2826 or g.239788.CDS.2541 or g.239788.CDS.2779 or g.239788.CDS.3334 or g.239788.CDS.3658 or g.239788.CDS.645 or g.239788.CDS.3093) | -
ALCD2x: alcohol dehydrogenase (ethanol) | ethanol + NAD+ <=> acetaldehyde + H+ + NADH | cytosol | 1.1.1.1, 1.1.1.71 | (g.239788.CDS.1890 or g.239788.CDS.3588 or g.239788.CDS.1148 or g.239788.CDS.399) or (g.239788.CDS.1890 or g.239788.CDS.3588 or g.239788.CDS.1148 or g.239788.CDS.399) | -
ALDD2x: Aldehyde Dehydrogenase (Acetaldehyde, NAD) | acetaldehyde + H2O + NAD+ => acetate + 2 H+ + NADH | cytosol | 1.2.1.3, 1.2.1.5 | g.239788.CDS.2886 or g.239788.CDS.2859 or g.239788.CDS.3569 | -
ACS: Acetyl Coenzyme A Synthetase | acetate + ATP + CoA => Acetyl-CoA + AMP + Diphosphate | cytosol | 6.2.1.1 | g.239788.CDS.1363 | -
PDHbr: pyruvate dehydrogenase (dihydrolipoamide) reversible | S-Acetyldihydrolipoamide + CoA <=> Acetyl-CoA + dihydrolipoamide | cytosol | 2.3.1.12, 2.3.1.168 | g.239788.CDS.344 or (g.239788.CDS.103 or g.239788.CDS.3071) | -
PDHc: pyruvate dehydrogenase (dihydrolipoamide dehydrogenase) | dihydrolipoamide + NAD+ => H+ + lipoamide + NADH | cytosol | - | g.239788.CDS.2118 or (g.239788.CDS.175 or g.239788.CDS.77) or (g.239788.CDS.3385 or g.239788.CDS.281) | -
PDHa: pyruvate dehydrogenase (lipoamide) | H+ + lipoamide + pyruvate => S-Acetyldihydrolipoamide + CO2 | cytosol | 1.2.4.1 | - | -
BGLA1: 6-phospho-beta-glucosidase | 6-Phospho-beta-D-glucosyl-(1,4)-D-glucose + H2O => D-Glucose 6-phosphate + D-glucose | cytosol | - | (g.239788.CDS.3093 or g.239788.CDS.3658 or g.239788.CDS.645 or g.239788.CDS.3334 or g.239788.CDS.2779 or g.239788.CDS.2826 or g.239788.CDS.2541) or (g.239788.CDS.2826 or g.239788.CDS.2541 or g.239788.CDS.2779 or g.239788.CDS.3334 or g.239788.CDS.3658 or g.239788.CDS.645 or g.239788.CDS.3093) | -
HEX1: Hexokinase (D-Glucose:ATP) | ATP + D-glucose => ADP + D-Glucose 6-phosphate + H+ | cytosol | 2.7.1.1, 2.7.1.2 | g.239788.CDS.2088 | -
ENO: Enolase | D-Glycerate 2-phosphate <=> H2O + Phosphoenolpyruvate | cytosol | 4.2.1.11 | g.239788.CDS.1451 or g.239788.CDS.1107 | -
PYK: Pyruvate Kinase | ADP + H+ + Phosphoenolpyruvate => ATP + pyruvate | cytosol | 2.7.1.40 | g.239788.CDS.1296 | -
LDH_L: L-Lactate Dehydrogenase | (S)-lactate + NAD+ <=> H+ + NADH + pyruvate | cytosol | 1.1.1.27 | g.239788.CDS.2437 or g.239788.CDS.2437 | -
PPS: phosphoenolpyruvate synthase | ATP + H2O + pyruvate => AMP + 2 H+ + Phosphoenolpyruvate + phosphate | cytosol | 2.7.9.2 | g.239788.CDS.1379 | -
FRUK: fructose-1-phosphate kinase | ATP + D-Fructose 1-phosphate => ADP + D-Fructose 1,6-bisphosphate + H+ | cytosol | 2.7.1.56 | ((g.239788.CDS.665 or g.239788.CDS.3181) and (g.239788.CDS.3181 or g.239788.CDS.665)) or g.239788.CDS.2549 | -
HEXb: ATPD-glucose 6-phosphotransferase | ATP + beta D-glucose => ADP + beta-D-glucose 6-phosphate + H+ | cytosol | - | g.239788.CDS.2088 | -
PEPCK: Phosphoenolpyruvate Carboxykinase (GTP) | GTP + Oxaloacetate => CO2 + GDP + Phosphoenolpyruvate | cytosol | - | g.239788.CDS.758 | -
PFK_2: Phosphofructokinase | ATP + D-Tagatose 6-phosphate => ADP + H+ + D-Tagatose 1,6-biphosphate | cytosol | 2.7.1.11, 2.7.1.144, 2.7.1.56 | ((g.239788.CDS.665 or g.239788.CDS.3181) and (g.239788.CDS.3181 or g.239788.CDS.665)) or g.239788.CDS.1383 or (g.239788.CDS.3222 or g.239788.CDS.3003) or g.239788.CDS.2549 | -

Genes: g.239788.CDS.3093, g.239788.CDS.645, g.239788.CDS.3658, g.239788.CDS.3334, g.239788.CDS.2779, g.239788.CDS.2541, g.239788.CDS.2826, g.239788.CDS.1363, g.239788.CDS.2983, g.239788.CDS.1890, g.239788.CDS.3588, g.239788.CDS.1148, g.239788.CDS.399, g.239788.CDS.2886, g.239788.CDS.2859, g.239788.CDS.3569, g.239788.CDS.2832, g.239788.CDS.1451, g.239788.CDS.1107, g.239788.CDS.1431, g.239788.CDS.1346, g.239788.CDS.1195, g.239788.CDS.665, g.239788.CDS.3181, g.239788.CDS.2549, g.239788.CDS.445, g.239788.CDS.1257, g.239788.CDS.1746, g.239788.CDS.2088, g.239788.CDS.2437, g.239788.CDS.344, g.239788.CDS.103, g.239788.CDS.3071, g.239788.CDS.2118, g.239788.CDS.175, g.239788.CDS.77, g.239788.CDS.3385, g.239788.CDS.281, g.239788.CDS.758, g.239788.CDS.1383, g.239788.CDS.3003, g.239788.CDS.3222, g.239788.CDS.1339, g.239788.CDS.2004, g.239788.CDS.1325, g.239788.CDS.1379, g.239788.CDS.1296, g.239788.CDS.947